One subsystem of TcruziCLBrener (maureencarey/paradigm), a genome-scale metabolic model of an organism or community that the file does not name: 3 reactions.
The model file names no subsystems; reactions are grouped by the subsystem or pathway that their identifiers have in BiGG, VMH, KEGG or MetaCyc, so a group may be only a fragment of its pathway.

reaction | equation | compartment | EC | gene rule | PMID
Formate Dehydrogenase(Ferredoxin dependent) | CO2 + Ferredoxin (reduced form 4:2) + H+ -> Ferredoxin (oxidized form 4:2) + Formate | cytosol | - | - | -
Methyltetrahydrofolate:corrinoid/iron-sulfur protein methyltransferase (MeTr) | 5-Methyltetrahydrofolate + Corrinoid Iron sulfur protein -> Methylcorrinoid iron sulfur protein + 5,6,7,8-Tetrahydrofolate | cytosol | - | - | -
CODH/Acetyl-CoA synthase (Wood-Ljundahl) | CO2 + CoA + Ferredoxin (reduced form 4:2) + H+ + Methylcorrinoid iron sulfur protein -> Acetyl-CoA + Corrinoid Iron sulfur protein + Ferredoxin (oxidized form 4:2) + H2O | cytosol | - | - | -

Subsystem: Wood Ljungadhl Pathway